fwgem Ectocarpus sp6 SP, a genome-scale metabolic model of Ectocarpus: subsystems with one or two reactions (part 10 of 10)

1. S-Adenosyl-L-methionine:zymosterol C-methyltransferase
   S-adenosyl-L-methionine + zymosterol → H+ + S-adenosyl-L-homocysteine + fecosterol  (cytosol)
   Genes: (Ecto_sp6_S_contig3_9129_1) or (Ecto_sp6_S_contig3_9112_1)
2. C-5 sterol desaturase
   episterol + dioxygen + 2 a ferrocytochrome b5 + 2 H+ → ergosta-5,7,24(28)-trien-3β-ol + 2 H2O + 2 a ferricytochrome b5  (cytosol)
   Genes: (Ecto_sp6_S_contig68_15681_1) or (Ecto_sp6_S_contig49_13073_1)
Subsystem: ergosterol biosynthesis I

1. 3-Hydroxy-L-tyrosine carboxy-lyase
   H+ + L-dopa → dopamine + CO2  (cytosol)
   Genes: (Ecto_sp6_S_contig39_11131_1) or (Ecto_sp6_S_contig4_11578_1) or (Ecto_sp6_S_contig31_9474_1)
2. S-Adenosyl-L-methionine:catechol O-methyltransferase
   S-adenosyl-L-methionine + dopamine → H+ + S-adenosyl-L-homocysteine + 3-methoxytyramine  (cytosol)
   Genes: Ecto_sp6_S_contig37_10751_1
Subsystem: betaxanthin biosynthesis

1. 3-Hydroxy-L-tyrosine carboxy-lyase
   H+ + L-dopa → dopamine + CO2  (cytosol)
   Genes: (Ecto_sp6_S_contig39_11131_1) or (Ecto_sp6_S_contig4_11578_1) or (Ecto_sp6_S_contig31_9474_1)
Subsystem: L-dopa degradation II (bacterial)

1. 3-Hydroxy-L-tyrosine carboxy-lyase
   H+ + L-dopa → dopamine + CO2  (cytosol)
   Genes: (Ecto_sp6_S_contig39_11131_1) or (Ecto_sp6_S_contig4_11578_1) or (Ecto_sp6_S_contig31_9474_1)
Subsystem: catecholamine biosynthesis

1. 3-Hydroxy-L-tyrosine carboxy-lyase
   H+ + L-dopa → dopamine + CO2  (cytosol)
   Genes: (Ecto_sp6_S_contig39_11131_1) or (Ecto_sp6_S_contig4_11578_1) or (Ecto_sp6_S_contig31_9474_1)
Subsystem: betaxanthin biosynthesis (via dopamine)

1. Acetaldehyde:NAD+ oxidoreductase
   acetaldehyde + NAD+ + H2O → acetate + NADH + 2 H+  (cytosol)
   Genes: (Ecto_sp6_S_contig49_12975_1) or (Ecto_sp6_S_contig42_12065_1) or (Ecto_sp6_S_contig17_4811_1 and Ecto_sp6_S_contig119_1905_1) or (Ecto_sp6_S_contig22_6825_1 and Ecto_sp6_S_contig266_8085_1) or (Ecto_sp6_S_contig105_1004_1) or (Ecto_sp6_S_contig119_1905_1) or (Ecto_sp6_S_contig17_4811_1)
Subsystem: hypotaurine degradation

1. 14-demethyllanosterol Δ14 reductase
   4,4-dimethyl-5-α-cholesta-8,14,24-trien-3-β-ol + NADPH + H+ → 14-demethyllanosterol + NADP+  (cytosol)
   Genes: (Ecto_sp6_S_contig68_15728_1) or (Ecto_sp6_S_contig27_8155_1)
Subsystem: sterol biosynthesis (methylotrophs)

1. 17-hydroxyprogesterone isomerase
   17α-hydroxypregn-5-ene-3,20-dione ⇌ 17-α-hydroxyprogesterone  (cytosol)
   Genes: (Ecto_sp6_S_contig2_5890_1) or (Ecto_sp6_S_contig59_14482_1)
2. progesterone isomerase
   pregn-5-ene-3,20-dione → progesterone  (cytosol)
   Genes: (Ecto_sp6_S_contig2_5890_1) or (Ecto_sp6_S_contig59_14482_1)
Subsystem: backdoor pathway of androgen biosynthesis

1. progesterone isomerase
   pregn-5-ene-3,20-dione → progesterone  (cytosol)
   Genes: (Ecto_sp6_S_contig2_5890_1) or (Ecto_sp6_S_contig59_14482_1)
Subsystem: progesterone biosynthesis

1. 5-androstene-3,17-dione delta5-delta4-isomerase
   androst-5-ene-3,17-dione → androstenedione  (cytosol)
   Genes: (Ecto_sp6_S_contig2_5890_1) or (Ecto_sp6_S_contig59_14482_1)
Subsystem: androgen biosynthesis

1. RXN66-496
   (7E,9E,11Z,14Z,18R,16E)-(5S,6S)-5,6-epoxyicosa-15-hydroxy-7,9,11,14,18-pentaenoate + H2O → resolvin E1  (cytosol)
   Genes: Ecto_sp6_S_contig75_16625_1
Subsystem: aspirin triggered resolvin E biosynthesis

1. phenylalanine 4-monooxygenase
   L-phenylalanine + dioxygen + a 5,6,7,8-tetrahydropteridine → L-tyrosine + a 4a-hydroxytetrahydropteridine  (cytosol)
   Genes: Ecto_sp6_S_contig53_13884_1
Subsystem: L-tyrosine biosynthesis IV

1. phenylalanine 4-monooxygenase
   L-phenylalanine + dioxygen + a 5,6,7,8-tetrahydropteridine → L-tyrosine + a 4a-hydroxytetrahydropteridine  (cytosol)
   Genes: Ecto_sp6_S_contig53_13884_1
Subsystem: L-phenylalanine degradation I (aerobic)

1. RXN66-81
   (S)-nicotine + NADPH + dioxygen → H2O + trans-(S)-nicotine N1'-oxide + NADP+  (cytosol)
   Genes: (Ecto_sp6_S_contig7_15881_1) or (Ecto_sp6_S_contig11_1292_1) or (Ecto_sp6_S_contig4_11389_1) or (Ecto_sp6_S_contig16_4491_1) or (Ecto_sp6_S_contig359_10514_1 and Ecto_sp6_S_contig131_2940_1) or (Ecto_sp6_S_contig359_10514_1 and Ecto_sp6_S_contig16_4491_1 and Ecto_sp6_S_contig131_2940_1)
Subsystem: nicotine degradation IV

1. S-Adenosyl-L-methionine:catechol O-methyltransferase
   S-adenosyl-L-methionine + (3,4-dihydroxyphenyl)acetate → H+ + homovanillate + S-adenosyl-L-homocysteine  (cytosol)
   Genes: Ecto_sp6_S_contig37_10751_1
2. S-Adenosyl-L-methionine:catechol O-methyltransferase
   S-adenosyl-L-methionine + dopamine → H+ + S-adenosyl-L-homocysteine + 3-methoxytyramine  (cytosol)
   Genes: Ecto_sp6_S_contig37_10751_1
Subsystem: dopamine degradation

1. indole-3-pyruvate monooxygenase
   dioxygen + H+ + (indol-3-yl)pyruvate + NADPH → (indol-3-yl)acetate + CO2 + NADP+ + H2O  (cytosol)
   Genes: Ecto_sp6_S_contig11_1293_1
Subsystem: indole-3-acetate biosynthesis I

1. acid phosphatase
   thiamine phosphate + H2O → thiamine + phosphate  (cytosol)
   Genes: Ecto_sp6_S_contig6_14690_1 and Ecto_sp6_S_contig6_14689_1
Subsystem: thiamine diphosphate biosynthesis IV (eukaryotes)

1. acid phosphatase
   thiamine phosphate + H2O → thiamine + phosphate  (cytosol)
   Genes: Ecto_sp6_S_contig6_14690_1 and Ecto_sp6_S_contig6_14689_1
Subsystem: thiamine diphosphate biosynthesis III (Staphylococcus)

1. RXNQT-4193
   a very-long-chain fatty alcohol + a long-chain fatty acyl-CoA → a very-long-chain alcohol--long-chain acyl wax ester + coenzyme A  (cytosol)
   Genes: (Ecto_sp6_S_contig66_15510_1) or (Ecto_sp6_S_contig250_7799_1) or (Ecto_sp6_S_contig132_2989_1) or (Ecto_sp6_S_contig261_8063_1)
Subsystem: cuticular wax biosynthesis

1. ATP:L-methione S-adenosyltransferase
   ATP + L-methionine + H2O → S-adenosyl-L-methionine + phosphate + diphosphate  (cytosol)
   Genes: Ecto_sp6_S_contig52_13785_1
Subsystem: ethylene biosynthesis I (plants)

1. ATP:L-methione S-adenosyltransferase
   ATP + L-methionine + H2O → S-adenosyl-L-methionine + phosphate + diphosphate  (cytosol)
   Genes: Ecto_sp6_S_contig52_13785_1
Subsystem: S-adenosyl-L-methionine biosynthesis

1. salicylate,NADH:oxygen oxidoreductase (1-hydroxylating,
   salicylate + dioxygen + NADH + 2 H+ → catechol + CO2 + H2O + NAD+  (cytosol)
   Genes: (Ecto_sp6_S_contig138_3350_1) or (Ecto_sp6_S_contig16_4581_1) or (Ecto_sp6_S_contig14_3437_1)
Subsystem: salicylate degradation I

1. S-Adenosyl-L-methionine carboxy-lyase
   S-adenosyl-L-methionine + H+ → CO2 + S-adenosyl 3-(methylsulfanyl)propylamine  (cytosol)
   Genes: (Ecto_sp6_S_contig28_8386_1) or (Ecto_sp6_S_contig114_1667_1) or (Ecto_sp6_S_contig11_1184_1) or (Ecto_sp6_S_contig66_15472_1)
Subsystem: spermidine biosynthesis III

1. S-Adenosyl-L-methionine carboxy-lyase
   S-adenosyl-L-methionine + H+ → CO2 + S-adenosyl 3-(methylsulfanyl)propylamine  (cytosol)
   Genes: (Ecto_sp6_S_contig28_8386_1) or (Ecto_sp6_S_contig114_1667_1) or (Ecto_sp6_S_contig11_1184_1) or (Ecto_sp6_S_contig66_15472_1)
2. S-Adenosylmethioninamine:putrescine 3-aminopropyltransferase
   putrescine + S-adenosyl 3-(methylsulfanyl)propylamine ⇌ H+ + spermidine + S-methyl-5'-thioadenosine  (cytosol)
   Genes: (Ecto_sp6_S_contig1_156_1) or (Ecto_sp6_S_contig46_12611_1)
Subsystem: spermidine biosynthesis I

1. S-Adenosyl-L-methionine carboxy-lyase
   S-adenosyl-L-methionine + H+ → CO2 + S-adenosyl 3-(methylsulfanyl)propylamine  (cytosol)
   Genes: (Ecto_sp6_S_contig28_8386_1) or (Ecto_sp6_S_contig114_1667_1) or (Ecto_sp6_S_contig11_1184_1) or (Ecto_sp6_S_contig66_15472_1)
2. spermine synthase
   spermidine + S-adenosyl 3-(methylsulfanyl)propylamine → H+ + spermine + S-methyl-5'-thioadenosine  (cytosol)
   Genes: (Ecto_sp6_S_contig1_156_1) or (Ecto_sp6_S_contig23_7217_1)
Subsystem: spermine biosynthesis

1. monomethylglycine dehydrogenase
   sarcosine + H2O + an oxidized electron-transfer flavoprotein + H+ → glycine + formaldehyde + a reduced electron-transfer flavoprotein  (cytosol)
   Genes: Ecto_sp6_S_contig45_12428_1
Subsystem: creatinine degradation I

1. monomethylglycine dehydrogenase
   sarcosine + H2O + an oxidized electron-transfer flavoprotein + H+ → glycine + formaldehyde + a reduced electron-transfer flavoprotein  (cytosol)
   Genes: Ecto_sp6_S_contig45_12428_1
Subsystem: creatinine degradation II

1. Sedoheptulose 1,7-bisphosphate D-glyceraldehyde-3-phosphate-lyase
   D-sedoheptulose 1,7-bisphosphate ⇌ glycerone phosphate + D-erythrose 4-phosphate  (cytosol)
   Genes: (Ecto_sp6_S_contig41_11887_1) or (Ecto_sp6_S_contig27_8200_1) or (Ecto_sp6_S_contig115_1728_1) or (Ecto_sp6_S_contig10_429_1) or (Ecto_sp6_S_contig39_11072_1) or (Ecto_sp6_S_contig9_18157_1) or (Ecto_sp6_S_contig104_961_1) or (Ecto_sp6_S_contig64_15276_1) or (Ecto_sp6_S_contig23_7218_1)
Subsystem: sedoheptulose bisphosphate bypass

1. serine O-acetyltransferase
   L-serine + acetyl-CoA → O-acetyl-L-serine + coenzyme A  (cytosol)
   Genes: (Ecto_sp6_S_contig19_5491_1) or (Ecto_sp6_S_contig46_12692_1) or (Ecto_sp6_S_contig28_8351_1) or (Ecto_sp6_S_contig108_1131_1 and Ecto_sp6_S_contig108_1132_1) or (Ecto_sp6_S_contig108_1132_1)
Subsystem: D-cycloserine biosynthesis

1. serine O-acetyltransferase
   L-serine + acetyl-CoA → O-acetyl-L-serine + coenzyme A  (cytosol)
   Genes: (Ecto_sp6_S_contig19_5491_1) or (Ecto_sp6_S_contig46_12692_1) or (Ecto_sp6_S_contig28_8351_1) or (Ecto_sp6_S_contig108_1131_1 and Ecto_sp6_S_contig108_1132_1) or (Ecto_sp6_S_contig108_1132_1)
Subsystem: N-3-oxalyl-L-2,3-diaminopropanoate biosynthesis

1. S-Adenosyl-L-methionine:uroporphyrin-III C-methyltransferase
   sirohydrochlorin + Fe2+ → 2 H+ + siroheme  (cytosol)
   Genes: (Ecto_sp6_S_contig25_7650_1) or (Ecto_sp6_S_contig16_4434_1)
Subsystem: siroheme biosynthesis

1. spermine synthase
   spermidine + S-adenosyl 3-(methylsulfanyl)propylamine → H+ + spermine + S-methyl-5'-thioadenosine  (cytosol)
   Genes: (Ecto_sp6_S_contig1_156_1) or (Ecto_sp6_S_contig23_7217_1)
Subsystem: superpathway of polyamine biosynthesis II

1. L-glutamate 5-semialdehyde dehydratase (spontaneous)
   H+ + H2O + (S)-1-pyrroline-5-carboxylate ⇌ L-glutamate-5-semialdehyde  (cytosol)
Subsystem: indolmycin biosynthesis

1. Squalene,hydrogen-donor:oxygen oxidoreductase (2,3-epoxidizing)
   squalene + dioxygen + a reduced [NADPH-hemoprotein reductase] → (3S)-2,3-epoxy-2,3-dihydrosqualene + H2O + an oxidized [NADPH-hemoprotein reductase]  (cytosol)
   Genes: Ecto_sp6_S_contig48_12915_1
Subsystem: epoxysqualene biosynthesis

1. Succinate:CoA ligase (ADP-forming)
   succinate + coenzyme A + ATP ⇌ succinyl-CoA + ADP + phosphate  (cytosol)
   Genes: (Ecto_sp6_S_contig27_8288_1) or (Ecto_sp6_S_contig29_8607_1)
Subsystem: pyruvate fermentation to acetate VI

1. succinate dehydrogenase (irreversible)
   a ubiquinone + succinate → a ubiquinol + fumarate  (cytosol)
   Genes: (Ecto_sp6_S_contig6_14709_1) or (Ecto_sp6_S_contig37_10780_1) or (Ecto_sp6_S_contig81_17373_1) or (Ecto_sp6_S_contig40_11707_1)
Subsystem: succinate to cytochrome bd oxidase electron transfer

1. succinate dehydrogenase (irreversible)
   a ubiquinone + succinate → a ubiquinol + fumarate  (cytosol)
   Genes: (Ecto_sp6_S_contig6_14709_1) or (Ecto_sp6_S_contig37_10780_1) or (Ecto_sp6_S_contig81_17373_1) or (Ecto_sp6_S_contig40_11707_1)
Subsystem: succinate to cytochrome bo oxidase electron transfer

1. Succinate-semialdehyde:NAD+ oxidoreductase
   succinate semialdehyde + H2O + NAD+ → succinate + NADH + 2 H+  (cytosol)
   Genes: Ecto_sp6_S_contig68_15735_1
Subsystem: 4-aminobutanoate degradation I

1. Succinate-semialdehyde:NAD+ oxidoreductase
   succinate semialdehyde + H2O + NAD+ → succinate + NADH + 2 H+  (cytosol)
   Genes: Ecto_sp6_S_contig68_15735_1
Subsystem: GABA shunt

1. Succinate-semialdehyde:NAD+ oxidoreductase
   succinate semialdehyde + H2O + NAD+ → succinate + NADH + 2 H+  (cytosol)
   Genes: Ecto_sp6_S_contig68_15735_1
Subsystem: N-methylpyrrolidone degradation

1. Succinate-semialdehyde:NAD+ oxidoreductase
   succinate semialdehyde + H2O + NAD+ → succinate + NADH + 2 H+  (cytosol)
   Genes: Ecto_sp6_S_contig68_15735_1
Subsystem: 4-aminobutanoate degradation IV

1. Succinate-semialdehyde:NADP+ oxidoreductase
   succinate semialdehyde + NADP+ + H2O → succinate + NADPH + 2 H+  (cytosol)
   Genes: (Ecto_sp6_S_contig68_15735_1) or (Ecto_sp6_S_contig87_17801_1)
Subsystem: 4-hydroxyphenylacetate degradation

1. Succinate-semialdehyde:NADP+ oxidoreductase
   succinate semialdehyde + NADP+ + H2O → succinate + NADPH + 2 H+  (cytosol)
   Genes: (Ecto_sp6_S_contig68_15735_1) or (Ecto_sp6_S_contig87_17801_1)
Subsystem: 4-aminobutanoate degradation II

1. Succinate-semialdehyde:NADP+ oxidoreductase
   succinate semialdehyde + NADP+ + H2O → succinate + NADPH + 2 H+  (cytosol)
   Genes: (Ecto_sp6_S_contig68_15735_1) or (Ecto_sp6_S_contig87_17801_1)
Subsystem: nicotine degradation II (pyrrolidine pathway)

1. ATP:sulfate adenylyltransferase
   sulfate + ATP + H+ ⇌ adenosine 5'-phosphosulfate + diphosphate  (cytosol)
   Genes: (Ecto_sp6_S_contig116_1759_1) or (Ecto_sp6_S_contig27_8240_1) or (Ecto_sp6_S_contig11_1349_1) or (Ecto_sp6_S_contig29_8623_1) or (Ecto_sp6_S_contig23_7274_1) or (Ecto_sp6_S_contig58_14410_1)
2. SULFITE-REDUCTASE-FERREDOXIN-RXN
   sulfite + 6 a reduced ferredoxin [iron-sulfur] cluster + 8 H+ → hydrogen sulfide + 6 an oxidized ferredoxin [iron-sulfur] cluster + 3 H2O  (cytosol)
   Genes: Ecto_sp6_S_contig26_7968_1
Subsystem: assimilatory sulfate reduction II

1. ATP:sulfate adenylyltransferase
   sulfate + ATP + H+ ⇌ adenosine 5'-phosphosulfate + diphosphate  (cytosol)
   Genes: (Ecto_sp6_S_contig116_1759_1) or (Ecto_sp6_S_contig27_8240_1) or (Ecto_sp6_S_contig11_1349_1) or (Ecto_sp6_S_contig29_8623_1) or (Ecto_sp6_S_contig23_7274_1) or (Ecto_sp6_S_contig58_14410_1)
Subsystem: sulfite oxidation III

1. ATP:sulfate adenylyltransferase
   sulfate + ATP + H+ ⇌ adenosine 5'-phosphosulfate + diphosphate  (cytosol)
   Genes: (Ecto_sp6_S_contig116_1759_1) or (Ecto_sp6_S_contig27_8240_1) or (Ecto_sp6_S_contig11_1349_1) or (Ecto_sp6_S_contig29_8623_1) or (Ecto_sp6_S_contig23_7274_1) or (Ecto_sp6_S_contig58_14410_1)
Subsystem: dissimilatory sulfate reduction I (to hydrogen sufide))

1. sulfate adenylyltransferase (ADP)
   adenosine 5'-phosphosulfate + phosphate → sulfate + H+ + ADP  (cytosol)
   Genes: (Ecto_sp6_S_contig147_3875_1) or (Ecto_sp6_S_contig157_4340_1 and Ecto_sp6_S_contig45_12577_1)
Subsystem: sulfite oxidation II

1. Sulfite:oxygen oxidoreductase
   sulfite + dioxygen + H2O → hydrogen peroxide + sulfate  (cytosol)
   Genes: (Ecto_sp6_S_contig41_11958_1) or (Ecto_sp6_S_contig138_3369_1) or (Ecto_sp6_S_contig47_12727_1) or (Ecto_sp6_S_contig37_10711_1)
Subsystem: sulfite oxidation IV

1. ATP:2,3,2',3'-tetrakis(3-hydroxytetradecanoyl)-D-glucosaminyl-beta-
   lipid A disaccharide (E. coli) + ATP → lipid IVA (E. coli) + ADP + H+  (cytosol)
   Genes: Ecto_sp6_S_contig51_13605_1
Subsystem: lipid IVA biosynthesis

1. acyl-CoA hydrolase
   a 2,3,4-saturated fatty acyl CoA + H2O → a 2,3,4-saturated fatty acid + coenzyme A + H+  (cytosol)
   Genes: (Ecto_sp6_S_contig3_8827_1) or (Ecto_sp6_S_contig5_13269_1) or (Ecto_sp6_S_contig5_13265_1 and Ecto_sp6_S_contig5_13268_1) or (Ecto_sp6_S_contig26_7888_1) or (Ecto_sp6_S_contig5_13265_1)
Subsystem: acyl-CoA hydrolysis

1. thiol S-methyltransferase
   S-adenosyl-L-methionine + a thiol → S-adenosyl-L-homocysteine + a methyl thioether + H+  (cytosol)
   Genes: Ecto_sp6_S_contig92_18414_1
Subsystem: sulfur volatiles biosynthesis

1. thioredoxin-disulfide reductase
   an oxidized thioredoxin + NADPH + H+ → a reduced thioredoxin + NADP+  (cytosol)
   Genes: (Ecto_sp6_S_contig59_14508_1) or (Ecto_sp6_S_contig57_14277_1) or (Ecto_sp6_S_contig70_16189_1) or (Ecto_sp6_S_contig24_7402_1) or (Ecto_sp6_S_contig78_16894_1) or (Ecto_sp6_S_contig48_12922_1) or (Ecto_sp6_S_contig105_1008_1) or (Ecto_sp6_S_contig35_10381_1) or (Ecto_sp6_S_contig68_15692_1) or (Ecto_sp6_S_contig5_13220_1) or (Ecto_sp6_S_contig58_14387_1 and Ecto_sp6_S_contig343_10255_1) or (Ecto_sp6_S_contig62_15088_1) or (Ecto_sp6_S_contig19_5504_1) or (Ecto_sp6_S_contig190_5616_1 and Ecto_sp6_S_contig131_2906_1) or (Ecto_sp6_S_contig89_17946_1) or (Ecto_sp6_S_contig138_3348_1) or (Ecto_sp6_S_contig1_261_1) or (Ecto_sp6_S_contig127_2512_1) or (Ecto_sp6_S_contig3_9085_1) or (Ecto_sp6_S_contig14_3602_1) or (Ecto_sp6_S_contig3_9085_1 and Ecto_sp6_S_contig58_14387_1 and Ecto_sp6_S_contig343_10255_1) or (Ecto_sp6_S_contig121_2278_1) or (Ecto_sp6_S_contig17_4798_1)
Subsystem: thioredoxin pathway

1. thiosulfate sulfurtransferase
   thiosulfate + hydrogen cyanide → 2 H+ + sulfite + thiocyanate  (cytosol)
   Genes: (Ecto_sp6_S_contig69_15819_1) or (Ecto_sp6_S_contig55_14135_1) or (Ecto_sp6_S_contig21_6472_1) or (Ecto_sp6_S_contig55_14158_1) or (Ecto_sp6_S_contig23_7277_1)
Subsystem: thiosulfate disproportionation IV (rhodanese)

1. L-threonine ammonia-lyase
   L-threonine → 2-oxobutanoate + ammonium  (cytosol)
   Genes: (Ecto_sp6_S_contig23_7261_1) or (Ecto_sp6_S_contig52_13687_1) or (Ecto_sp6_S_contig5_13129_1 and Ecto_sp6_S_contig299_8753_1) or (Ecto_sp6_S_contig4_11290_1)
Subsystem: L-threonine degradation V

1. L-Threonine acetaldehyde-lyase
   L-threonine ⇌ glycine + acetaldehyde  (cytosol)
   Genes: (Ecto_sp6_S_contig49_12974_1) or (Ecto_sp6_S_contig16_4445_1 and Ecto_sp6_S_contig260_8048_1)
Subsystem: L-threonine degradation IV

1. L-Threonine acetaldehyde-lyase
   L-threonine ⇌ glycine + acetaldehyde  (cytosol)
   Genes: (Ecto_sp6_S_contig49_12974_1) or (Ecto_sp6_S_contig16_4445_1 and Ecto_sp6_S_contig260_8048_1)
Subsystem: glycine biosynthesis IV

1. Hexaprenyl-pyrophosphate-synthase
   (2E,6E)-farnesyl diphosphate + 3 3-methylbut-3-en-1-yl diphosphate → all-trans-hexaprenyl diphosphate + 3 diphosphate  (cytosol)
   Genes: Ecto_sp6_S_contig44_12314_1
Subsystem: hexaprenyl diphosphate biosynthesis

1. ATP phosphohydrolase (steroid-exporting)
   ATP [cytosol] + glucosyl-oleandomycin [cytosol] + H2O [cytosol] → ADP [cytosol] + glucosyl-oleandomycin [extracellular] + phosphate [cytosol] + H+ [cytosol]
   Genes: (Ecto_sp6_S_contig152_4230_1) or (Ecto_sp6_S_contig11_1367_1) or (Ecto_sp6_S_contig203_6392_1 and Ecto_sp6_S_contig152_4227_1) or (Ecto_sp6_S_contig35_10304_1) or (Ecto_sp6_S_contig3_9035_1) or (Ecto_sp6_S_contig203_6392_1 and Ecto_sp6_S_contig152_4230_1 and Ecto_sp6_S_contig152_4227_1)
Subsystem: oleandomycin activation/inactivation

1. UDPglucose:D-glucose-6-phosphate 1-alpha-D-glucosyltransferase
   UDP-α-D-glucose + D-glucopyranose 6-phosphate → α,α-trehalose 6-phosphate + UDP + H+  (cytosol)
   Genes: (Ecto_sp6_S_contig2_5767_1) or (Ecto_sp6_S_contig6_14616_1) or (Ecto_sp6_S_contig28_8441_1) or (Ecto_sp6_S_contig16_4592_1) or (Ecto_sp6_S_contig2_5809_1) or (Ecto_sp6_S_contig17_4793_1) or (Ecto_sp6_S_contig2_5808_1) or (Ecto_sp6_S_contig152_4248_1 and Ecto_sp6_S_contig167_4745_1) or (Ecto_sp6_S_contig49_13007_1) or (Ecto_sp6_S_contig8_17241_1) or (Ecto_sp6_S_contig16_4437_1) or (Ecto_sp6_S_contig49_13007_1 and Ecto_sp6_S_contig49_13006_1) or (Ecto_sp6_S_contig49_13003_1) or (Ecto_sp6_S_contig49_13005_1) or (Ecto_sp6_S_contig2_5808_1 and Ecto_sp6_S_contig2_5809_1)
2. Trehalose-6-phosphate phosphohydrolase
   α,α-trehalose 6-phosphate + H2O → α,α-trehalose + phosphate  (cytosol)
   Genes: (Ecto_sp6_S_contig6_14616_1) or (Ecto_sp6_S_contig28_8441_1) or (Ecto_sp6_S_contig16_4592_1) or (Ecto_sp6_S_contig2_5809_1) or (Ecto_sp6_S_contig17_4793_1) or (Ecto_sp6_S_contig2_5808_1) or (Ecto_sp6_S_contig152_4248_1 and Ecto_sp6_S_contig167_4745_1) or (Ecto_sp6_S_contig49_13007_1) or (Ecto_sp6_S_contig8_17241_1) or (Ecto_sp6_S_contig16_4437_1) or (Ecto_sp6_S_contig49_13007_1 and Ecto_sp6_S_contig49_13006_1) or (Ecto_sp6_S_contig49_13003_1) or (Ecto_sp6_S_contig49_13005_1) or (Ecto_sp6_S_contig2_5808_1 and Ecto_sp6_S_contig2_5809_1)
Subsystem: trehalose biosynthesis I

1. Trehalose-6-phosphate phosphohydrolase
   α,α-trehalose 6-phosphate + H2O → α,α-trehalose + phosphate  (cytosol)
   Genes: (Ecto_sp6_S_contig6_14616_1) or (Ecto_sp6_S_contig28_8441_1) or (Ecto_sp6_S_contig16_4592_1) or (Ecto_sp6_S_contig2_5809_1) or (Ecto_sp6_S_contig17_4793_1) or (Ecto_sp6_S_contig2_5808_1) or (Ecto_sp6_S_contig152_4248_1 and Ecto_sp6_S_contig167_4745_1) or (Ecto_sp6_S_contig49_13007_1) or (Ecto_sp6_S_contig8_17241_1) or (Ecto_sp6_S_contig16_4437_1) or (Ecto_sp6_S_contig49_13007_1 and Ecto_sp6_S_contig49_13006_1) or (Ecto_sp6_S_contig49_13003_1) or (Ecto_sp6_S_contig49_13005_1) or (Ecto_sp6_S_contig2_5808_1 and Ecto_sp6_S_contig2_5809_1)
Subsystem: trehalose biosynthesis III

1. pseudotropine:NADP+ 3-oxidoreductase
   tropine + NADP+ ⇌ tropinone + NADPH + H+  (cytosol)
   Genes: (Ecto_sp6_S_contig35_10450_1) or (Ecto_sp6_S_contig8_17237_1 and Ecto_sp6_S_contig8_17236_1) or (Ecto_sp6_S_contig8_17237_1) or (Ecto_sp6_S_contig8_17236_1)
Subsystem: tropane alkaloids biosynthesis

1. pseudotropine:NADP+ 3-oxidoreductase
   tropine + NADP+ ⇌ tropinone + NADPH + H+  (cytosol)
   Genes: (Ecto_sp6_S_contig35_10450_1) or (Ecto_sp6_S_contig8_17237_1 and Ecto_sp6_S_contig8_17236_1) or (Ecto_sp6_S_contig8_17237_1) or (Ecto_sp6_S_contig8_17236_1)
Subsystem: superpathway of hyoscyamine (atropine) and scopolamine biosynthesis

1. pseudotropine:NADP+ 3-oxidoreductase
   H+ + NADPH + tropinone → NADP+ + pseudotropine  (cytosol)
   Genes: (Ecto_sp6_S_contig8_17237_1) or (Ecto_sp6_S_contig8_17236_1) or (Ecto_sp6_S_contig8_17237_1 and Ecto_sp6_S_contig8_17236_1)
Subsystem: calystegine biosynthesis

1. L-Tryptophan:2-oxoglutarate aminotransferase
   L-tryptophan + 2-oxoglutarate ⇌ (indol-3-yl)pyruvate + L-glutamate  (cytosol)
   Genes: (Ecto_sp6_S_contig5_13217_1) or (Ecto_sp6_S_contig94_18549_1) or (Ecto_sp6_S_contig57_14301_1)
Subsystem: L-tryptophan degradation IV (via indole-3-lactate)

1. L-Tryptophan:2-oxoglutarate aminotransferase
   L-tryptophan + 2-oxoglutarate ⇌ (indol-3-yl)pyruvate + L-glutamate  (cytosol)
   Genes: (Ecto_sp6_S_contig5_13217_1) or (Ecto_sp6_S_contig94_18549_1) or (Ecto_sp6_S_contig57_14301_1)
Subsystem: indole-3-acetate biosynthesis VI (bacteria)

1. L-Tryptophan:2-oxoglutarate aminotransferase
   L-tryptophan + 2-oxoglutarate ⇌ (indol-3-yl)pyruvate + L-glutamate  (cytosol)
   Genes: (Ecto_sp6_S_contig5_13217_1) or (Ecto_sp6_S_contig94_18549_1) or (Ecto_sp6_S_contig57_14301_1)
Subsystem: L-tryptophan degradation VIII (to tryptophol)

1. L-Tryptophan:2-oxoglutarate aminotransferase
   L-tryptophan + 2-oxoglutarate ⇌ (indol-3-yl)pyruvate + L-glutamate  (cytosol)
   Genes: (Ecto_sp6_S_contig5_13217_1) or (Ecto_sp6_S_contig94_18549_1) or (Ecto_sp6_S_contig57_14301_1)
Subsystem: L-tryptophan degradation XIII (Stickland reaction)

1. L-Tyrosine:2-oxoglutarate aminotransferase
   L-tyrosine + 2-oxoglutarate ⇌ 3-(4-hydroxyphenyl)pyruvate + L-glutamate  (cytosol)
   Genes: (Ecto_sp6_S_contig5_13217_1) or (Ecto_sp6_S_contig57_14301_1) or (Ecto_sp6_S_contig94_18549_1)
Subsystem: L-tyrosine degradation III

1. L-Tyrosine:2-oxoglutarate aminotransferase
   L-tyrosine + 2-oxoglutarate ⇌ 3-(4-hydroxyphenyl)pyruvate + L-glutamate  (cytosol)
   Genes: (Ecto_sp6_S_contig5_13217_1) or (Ecto_sp6_S_contig57_14301_1) or (Ecto_sp6_S_contig94_18549_1)
Subsystem: 4-hydroxybenzoate biosynthesis I (eukaryotes)

1. L-Tyrosine:2-oxoglutarate aminotransferase
   L-tyrosine + 2-oxoglutarate ⇌ 3-(4-hydroxyphenyl)pyruvate + L-glutamate  (cytosol)
   Genes: (Ecto_sp6_S_contig5_13217_1) or (Ecto_sp6_S_contig57_14301_1) or (Ecto_sp6_S_contig94_18549_1)
Subsystem: L-tyrosine degradation IV (to 4-methylphenol)

1. L-Tyrosine:2-oxoglutarate aminotransferase
   L-tyrosine + 2-oxoglutarate ⇌ 3-(4-hydroxyphenyl)pyruvate + L-glutamate  (cytosol)
   Genes: (Ecto_sp6_S_contig5_13217_1) or (Ecto_sp6_S_contig57_14301_1) or (Ecto_sp6_S_contig94_18549_1)
Subsystem: L-tyrosine degradation V (Stickland reaction)

1. L-Tyrosine:2-oxoglutarate aminotransferase
   L-tyrosine + 2-oxoglutarate ⇌ 3-(4-hydroxyphenyl)pyruvate + L-glutamate  (cytosol)
   Genes: (Ecto_sp6_S_contig5_13217_1) or (Ecto_sp6_S_contig57_14301_1) or (Ecto_sp6_S_contig94_18549_1)
Subsystem: 4-hydroxyphenylpyruvate biosynthesis

1. L-Tyrosine:2-oxoglutarate aminotransferase
   L-tyrosine + 2-oxoglutarate ⇌ 3-(4-hydroxyphenyl)pyruvate + L-glutamate  (cytosol)
   Genes: (Ecto_sp6_S_contig5_13217_1) or (Ecto_sp6_S_contig57_14301_1) or (Ecto_sp6_S_contig94_18549_1)
Subsystem: atromentin biosynthesis

1. L-Tyrosine:2-oxoglutarate aminotransferase
   L-tyrosine + 2-oxoglutarate ⇌ 3-(4-hydroxyphenyl)pyruvate + L-glutamate  (cytosol)
   Genes: (Ecto_sp6_S_contig5_13217_1) or (Ecto_sp6_S_contig57_14301_1) or (Ecto_sp6_S_contig94_18549_1)
Subsystem: L-tyrosine degradation II

1. L-Tyrosine carboxy-lyase
   L-tyrosine + H+ → tyramine + CO2  (cytosol)
   Genes: (Ecto_sp6_S_contig31_9474_1) or (Ecto_sp6_S_contig4_11578_1) or (Ecto_sp6_S_contig39_11131_1)
Subsystem: Amaryllidacea alkaloids biosynthesis

1. L-Tyrosine carboxy-lyase
   L-tyrosine + H+ → tyramine + CO2  (cytosol)
   Genes: (Ecto_sp6_S_contig31_9474_1) or (Ecto_sp6_S_contig4_11578_1) or (Ecto_sp6_S_contig39_11131_1)
Subsystem: (S)-reticuline biosynthesis II

1. L-Tyrosine carboxy-lyase
   L-tyrosine + H+ → tyramine + CO2  (cytosol)
   Genes: (Ecto_sp6_S_contig31_9474_1) or (Ecto_sp6_S_contig4_11578_1) or (Ecto_sp6_S_contig39_11131_1)
Subsystem: octopamine biosynthesis

1. L-Tyrosine carboxy-lyase
   L-tyrosine + H+ → tyramine + CO2  (cytosol)
   Genes: (Ecto_sp6_S_contig31_9474_1) or (Ecto_sp6_S_contig4_11578_1) or (Ecto_sp6_S_contig39_11131_1)
Subsystem: methanofuran biosynthesis

1. L-Tyrosine carboxy-lyase
   L-tyrosine + H+ → tyramine + CO2  (cytosol)
   Genes: (Ecto_sp6_S_contig31_9474_1) or (Ecto_sp6_S_contig4_11578_1) or (Ecto_sp6_S_contig39_11131_1)
Subsystem: salidroside biosynthesis

1. L-Tyrosine carboxy-lyase
   L-tyrosine + H+ → tyramine + CO2  (cytosol)
   Genes: (Ecto_sp6_S_contig31_9474_1) or (Ecto_sp6_S_contig4_11578_1) or (Ecto_sp6_S_contig39_11131_1)
Subsystem: hydroxycinnamic acid tyramine amides biosynthesis

1. UDP-arabinose 4-epimerase
   UDP-β-L-arabinopyranose ⇌ UDP-α-D-xylose  (cytosol)
   Genes: (Ecto_sp6_S_contig90_18340_1 and Ecto_sp6_S_contig98_18804_1) or (Ecto_sp6_S_contig98_18804_1) or (Ecto_sp6_S_contig90_18340_1)
Subsystem: UDP-beta-L-arabinose biosynthesis I (from UDP-alpha-D-xylose)

1. UDPglucose 4,6-hydro-lyase
   UDP-α-D-glucose → H2O + UDP-4-dehydro-6-deoxy-α-D-glucose  (cytosol)
   Genes: (Ecto_sp6_S_contig11_1310_1) or (Ecto_sp6_S_contig6_14623_1)
Subsystem: UDP-beta-L-rhamnose biosynthesis

1. UDPglucuronate 4-epimerase
   UDP-α-D-glucuronate ⇌ UDP-α-D-galacturonate  (cytosol)
   Genes: Ecto_sp6_S_contig32_9775_1
Subsystem: UDP-alpha-D-galacturonate biosynthesis I (from UDP-D-glucuronate)

1. UDP-D-glucuronate carboxy-lyase
   UDP-α-D-glucuronate + H+ → UDP-α-D-xylose + CO2  (cytosol)
   Genes: (Ecto_sp6_S_contig71_16307_1) or (Ecto_sp6_S_contig4_11575_1) or (Ecto_sp6_S_contig100_730_1) or (Ecto_sp6_S_contig4_11575_1 and Ecto_sp6_S_contig100_730_1)
Subsystem: UDP-alpha-D-xylose biosynthesis

1. UDP-N-acetylglucosamine 2-epimerase
   UDP-N-acetyl-α-D-glucosamine ⇌ UDP-N-acetyl-α-D-mannosamine  (cytosol)
   Genes: Ecto_sp6_S_contig19_5569_1
Subsystem: Escherichia coli serotype O:1B/Salmonella enterica serotype O:42 O antigen biosynthesis

1. UDP-N-acetylglucosamine 2-epimerase
   UDP-N-acetyl-α-D-glucosamine ⇌ UDP-N-acetyl-α-D-mannosamine  (cytosol)
   Genes: Ecto_sp6_S_contig19_5569_1
2. UDPMANNACADEHYDROG-RXN
   H2O + 2 NAD+ + UDP-N-acetyl-α-D-mannosamine → UDP-N-acetyl-α-D-mannosaminuronate + 2 NADH + 3 H+  (cytosol)
   Genes: Ecto_sp6_S_contig133_3104_1
Subsystem: UDP-N-acetyl-alpha-D-mannosaminouronate biosynthesis

1. UDP-N-acetylglucosamine 2-epimerase
   UDP-N-acetyl-α-D-glucosamine ⇌ UDP-N-acetyl-α-D-mannosamine  (cytosol)
   Genes: Ecto_sp6_S_contig19_5569_1
Subsystem: poly(3-O-beta-D-glucopyranosyl-N-acetylgalactosamine 1-phosphate) wall teichoic acid biosynthesis

1. UDP-N-acetylglucosamine 2-epimerase
   UDP-N-acetyl-α-D-glucosamine ⇌ UDP-N-acetyl-α-D-mannosamine  (cytosol)
   Genes: Ecto_sp6_S_contig19_5569_1
Subsystem: poly(glycerol phosphate) wall teichoic acid biosynthesis

1. UDP-N-acetylglucosamine 2-epimerase
   UDP-N-acetyl-α-D-glucosamine ⇌ UDP-N-acetyl-α-D-mannosamine  (cytosol)
   Genes: Ecto_sp6_S_contig19_5569_1
Subsystem: Salmonella enterica serotype O:54 O antigen biosynthesis

1. UDP-N-acetylglucosamine 2-epimerase
   UDP-N-acetyl-α-D-glucosamine ⇌ UDP-N-acetyl-α-D-mannosamine  (cytosol)
   Genes: Ecto_sp6_S_contig19_5569_1
Subsystem: Escherichia coli serotype O:85/Salmonella enterica serotype O:17 O antigen biosynthesis

1. UDPglucose 4-epimerase
   UDP-α-D-glucose ⇌ UDP-α-D-galactose  (cytosol)
   Genes: (Ecto_sp6_S_contig90_18340_1 and Ecto_sp6_S_contig98_18804_1) or (Ecto_sp6_S_contig90_18340_1) or (Ecto_sp6_S_contig98_18804_1)
Subsystem: mycolyl-arabinogalactan-peptidoglycan complex biosynthesis

1. UDPglucose 4-epimerase
   UDP-α-D-glucose ⇌ UDP-α-D-galactose  (cytosol)
   Genes: (Ecto_sp6_S_contig90_18340_1 and Ecto_sp6_S_contig98_18804_1) or (Ecto_sp6_S_contig90_18340_1) or (Ecto_sp6_S_contig98_18804_1)
Subsystem: superpathway of UDP-glucose-derived O-antigen building blocks biosynthesis

1. UDPglucose 4-epimerase
   UDP-α-D-glucose ⇌ UDP-α-D-galactose  (cytosol)
   Genes: (Ecto_sp6_S_contig90_18340_1 and Ecto_sp6_S_contig98_18804_1) or (Ecto_sp6_S_contig90_18340_1) or (Ecto_sp6_S_contig98_18804_1)
Subsystem: UDP-alpha-D-galactose biosynthesis

1. UDPglucose 4-epimerase
   UDP-α-D-glucose ⇌ UDP-α-D-galactose  (cytosol)
   Genes: (Ecto_sp6_S_contig90_18340_1 and Ecto_sp6_S_contig98_18804_1) or (Ecto_sp6_S_contig90_18340_1) or (Ecto_sp6_S_contig98_18804_1)
Subsystem: colanic acid building blocks biosynthesis

1. UDPglucose:NAD+ oxidoreductase
   UDP-α-D-glucose + H2O + 2 NAD+ → UDP-α-D-glucuronate + 2 NADH + 3 H+  (cytosol)
   Genes: (Ecto_sp6_S_contig21_6625_1) or (Ecto_sp6_S_contig18_5242_1) or (Ecto_sp6_S_contig8_17211_1 and Ecto_sp6_S_contig8_17201_1) or (Ecto_sp6_S_contig8_17211_1) or (Ecto_sp6_S_contig8_17201_1)
Subsystem: UDP-alpha-D-glucuronate biosynthesis (from UDP-glucose)

1. UDPglucose:NAD+ oxidoreductase
   UDP-α-D-glucose + H2O + 2 NAD+ → UDP-α-D-glucuronate + 2 NADH + 3 H+  (cytosol)
   Genes: (Ecto_sp6_S_contig21_6625_1) or (Ecto_sp6_S_contig18_5242_1) or (Ecto_sp6_S_contig8_17211_1 and Ecto_sp6_S_contig8_17201_1) or (Ecto_sp6_S_contig8_17211_1) or (Ecto_sp6_S_contig8_17201_1)
Subsystem: teichuronic acid biosynthesis (B. subtilis 168)

1. UMP:pyrophosphate phosphoribosyltransferase
   5-phospho-α-D-ribose 1-diphosphate + uracil → diphosphate + UMP  (cytosol)
   Genes: (Ecto_sp6_S_contig5_13241_1) or (Ecto_sp6_S_contig21_6520_1) or (Ecto_sp6_S_contig8_17214_1)
Subsystem: pyrimidine nucleobases salvage I

1. Urea amidohydrolase
   2 H+ + urea + H2O ⇌ 2 ammonium + CO2  (cytosol)
   Genes: Ecto_sp6_S_contig11_1370_1
Subsystem: urea degradation II

1. ATP:D-xylulose 5-phosphotransferase
   D-xylulose + ATP → H+ + D-xylulose 5-phosphate + ADP  (cytosol)
   Genes: Ecto_sp6_S_contig25_7791_1
Subsystem: D-xylose degradation I

1. ATP:D-xylulose 5-phosphotransferase
   D-xylulose + ATP → H+ + D-xylulose 5-phosphate + ADP  (cytosol)
   Genes: Ecto_sp6_S_contig25_7791_1
Subsystem: xylitol degradation

1. ATP:D-xylulose 5-phosphotransferase
   D-xylulose + ATP → H+ + D-xylulose 5-phosphate + ADP  (cytosol)
   Genes: Ecto_sp6_S_contig25_7791_1
Subsystem: D-arabitol degradation